Cardiolipin Biosynthesis CL(20:2(11Z,14Z)/16:0/14:0/16:1(9Z)) (PW304297)

Organism: Mus musculus
Category: Metabolic
Propagated by homology from PW222305

Description
Cardiolipin (CL) is an important component of the inner mitochondrial membrane where it constitutes about 20% of the total lipid composition. It is essential for the optimal function of numerous enzymes that are involved in mitochondrial energy metabolism (Wikipedia). Cardiolipin biosynthesis occurs mainly in the mitochondria, but there also exists an alternative synthesis route for CDP-diacylglycerol that takes place in the endoplasmic reticulum. This second route may supplement this pathway. All membrane-localized enzymes are coloured dark green in the image. First, dihydroxyacetone phosphate (or glycerone phosphate) from glycolysis is used by the cytosolic enzyme glycerol-3-phosphate dehydrogenase [NAD(+)] to synthesize sn-glycerol 3-phosphate. Second, the mitochondrial outer membrane enzyme glycerol-3-phosphate acyltransferase esterifies an acyl-group to the sn-1 position of sn-glycerol 3-phosphate to form 1-acyl-sn-glycerol 3-phosphate (lysophosphatidic acid or LPA). Third, the enzyme 1-acyl-sn-glycerol-3-phosphate acyltransferase converts LPA into phosphatidic acid (PA or 1,2-diacyl-sn-glycerol 3-phosphate) by esterifying an acyl-group to the sn-2 position of the glycerol backbone. PA is then transferred to the inner mitochondrial membrane to continue cardiolipin synthesis. Fourth, magnesium-dependent phosphatidate cytidylyltransferase catalyzes the conversion of PA into CDP-diacylglycerol. Fifth, CDP-diacylglycerol--glycerol-3-phosphate 3-phosphatidyltransferase synthesizes phosphatidylglycerophosphate (PGP). Sixth, phosphatidylglycerophosphatase and protein-tyrosine phosphatase dephosphorylates PGP to form phosphatidylglycerol (PG). Last, cardiolipin synthase catalyzes the synthesis of cardiolipin by transferring a phosphatidyl group from a second CDP-diacylglycerol to PG. It requires a divalent metal cation cofactor.

Reactions among these elements
1. Dihydroxyacetone phosphate + NADH => Glycerol 3-phosphate + NAD; catalysed by Glycerol-3-phosphate dehydrogenase [NAD(+)], cytoplasmic (Gpd1)
2. Eicosadienoyl-CoA + Glycerol 3-phosphate => Coenzyme A + LysoPA(20:2(11Z,14Z)/0:0); catalysed by Glycerol-3-phosphate acyltransferase (Gpam)

Proteins
Glycerol-3-phosphate dehydrogenase [NAD(+)], cytoplasmic (Gpd1, P13707); Glycerol-3-phosphate dehydrogenase [NAD(+)], cytoplasmic (Gpd1, Q5DTS5); 1-Acyl-sn-glycerol-3-phosphate acyltransferase epsilon (Agpat5, Q9D1E8); 1-acyl-sn-glycerol-3-phosphate acyltransferase epsilon (Agpat5, Q8CGN6); Phosphatidate cytidylyltransferase 2 (Cds2, Q99L43); Phosphatidate cytidylyltransferase 2 (Cds2, Q6NSU1); CDP-diacylglycerol--glycerol-3-phosphate 3-phosphatidyltransferase, mitochondrial (Pgs1, Q8BHF7); CDP-diacylglycerol--glycerol-3-phosphate 3-phosphatidyltransferase, mitochondrial (Pgs1, Q8R4R7); Phosphatidylglycerophosphatase and protein-tyrosine phosphatase 1 (Ptpmt1, Q66GT5); Phosphatidylglycerophosphatase and protein-tyrosine phosphatase 1 (Ptpmt1, Q9D622); Glycerol-3-phosphate acyltransferase; Cardiolipin synthase

Genes in the diagram
Gpam, Crls1

Metabolites
CDP-DG(14:0/16:1(9Z)); Coenzyme A; Cytidine monophosphate; Cytidine triphosphate; Dihydroxyacetone phosphate; Eicosadienoyl-CoA; Glycerol 3-phosphate; Hydrogen Ion; LysoPA(20:2(11Z,14Z)/0:0); NAD; NADH; PA(20:2(11Z,14Z)/16:0); PG(16:0/16:0); Phosphate; Pyrophosphate; Water